Glycosphingolipid biosynthesis - ganglio series in Shewanella denitrificans (strain OS217 / ATCC BAA-1090 / DSM 15013)
Subsystem of Path2Models BMID000000141426, a genome-scale metabolic model of Shewanella denitrificans (strain OS217 / ATCC BAA-1090 / DSM 15013). It holds 2 reactions and 1 gene.
The model assigns no subsystems; reactions are grouped by the KEGG pathway of their KEGG reaction, so a group may be only a fragment of its pathway. Arrows are two-way because the pipeline did not curate directions.

1. (N-Acetylneuraminyl)-galactosylglucosylceramide N-acetylgalactosaminyltransferase, EC 2.4.1.165, 2.4.1.92
   H(+) + UDP + beta-D-GalNAc-(1->4)-[alpha-Neu5Ac-(2->3)]-beta-D-Gal-(1->4)-beta-D-Glc-(1<->1')-Cer ⇌ UDP-N-acetyl-alpha-D-galactosamine + alpha-N-acetylneuraminyl-(2->3)-alpha-D-galactosyl-(1->4)-beta-D-glucosyl-(1<->1)-ceramide  (intracellular)
   Genes: Sden_0553

2. N-Acetyl-D-galactosaminyl-(N-acetylneuraminyl)-D-galactosyl-D- glucosylceramide N-acetylhexosaminohydrolase, EC 3.2.1.52
   H2O + beta-D-GalNAc-(1->4)-[alpha-Neu5Ac-(2->3)]-beta-D-Gal-(1->4)-beta-D-Glc-(1<->1')-Cer ⇌ N-acetyl-D-galactosamine + alpha-N-acetylneuraminyl-(2->3)-alpha-D-galactosyl-(1->4)-beta-D-glucosyl-(1<->1)-ceramide  (intracellular)
   Genes: Sden_0553